Gut microbiome atlas model msp_0112: Purine metabolism
Organism: Blautia hydrogenotrophica (metagenomic species pangenome msp_0112)
72 reactions.
The model file names no subsystems; reactions are grouped by the subsystem or pathway that their identifiers have in BiGG, VMH, KEGG or MetaCyc, so a group may be only a fragment of its pathway.

1. ATP phosphohydrolase (protein-secreting) (rxn00062), EC 3.6.1.3, 3.6.1.5, 3.6.1.8, 3.6.1.15, 3.6.3.1, 3.6.3.2, 3.6.3.3, 3.6.3.4, 3.6.3.5, 3.6.3.6, 3.6.3.7, 3.6.3.8, 3.6.3.9, 3.6.3.10, 3.6.3.11, 3.6.3.12, 3.6.3.14, 3.6.3.15, 3.6.3.16, 3.6.3.17, 3.6.3.18, 3.6.3.19, 3.6.3.20, 3.6.3.21, 3.6.3.22, 3.6.3.23, 3.6.3.24, 3.6.3.25, 3.6.3.26, 3.6.3.27, 3.6.3.28, 3.6.3.29, 3.6.3.30, 3.6.3.31, 3.6.3.32, 3.6.3.33, 3.6.3.34, 3.6.3.35, 3.6.3.36, 3.6.3.37, 3.6.3.38, 3.6.3.39, 3.6.3.40, 3.6.3.41, 3.6.3.42, 3.6.3.43, 3.6.3.44, 3.6.3.46, 3.6.3.47, 3.6.3.48, 3.6.3.49, 3.6.3.50, 3.6.3.51, 3.6.3.52, 3.6.3.53, 3.6.4.1, 3.6.4.2, 3.6.4.3, 3.6.4.4, 3.6.4.5, 3.6.4.6, 3.6.4.7, 3.6.4.8, 3.6.4.9, 3.6.4.10, 3.6.4.11, 3.6.1.-
   H2O + ATP -> ADP + Phosphate + H+  (cytosol)

2. ATP pyrophosphate-lyase (cyclizing) (rxn00065), EC 4.6.1.1
   ATP -> PPi + cAMP  (cytosol)

3. ATP:AMP phosphotransferase (rxn00097), EC 2.7.4.3
   ATP + AMP <-> 2 ADP  (cytosol)

4. ATP:carbamate phosphotransferase (rxn00114), EC 2.7.2.2
   ATP + CO2 + NH3 <-> ADP + H+ + Carbamoylphosphate  (cytosol)

5. AMP phosphoribohydrolase (rxn00131), EC 3.2.2.4
   H2O + AMP <-> ribose-5-phosphate + Adenine  (cytosol)

6. AMP:pyrophosphate phosphoribosyltransferase (rxn00139), EC 2.4.2.7, 2.4.2.8
   PRPP + Adenine -> PPi + AMP  (cytosol)

7. Adenosine ribohydrolase (rxn00927), EC 3.2.2.1, 3.2.2.7, 3.2.2.8
   H2O + Adenosine <-> D-Ribose + Adenine  (cytosol)

8. Guanosine ribohydrolase (rxn01226), EC 3.2.2.1, 3.2.2.8
   H2O + Guanosine <-> D-Ribose + Guanine  (cytosol)

9. Inosine ribohydrolase (rxn01299), EC 3.2.2.1, 3.2.2.2, 3.2.2.8
   H2O + Inosine <-> D-Ribose + HYXN  (cytosol)

10. Xanthosine ribohydrolase (rxn01545), EC 3.2.2.1, 3.2.2.8
   H2O + Xanthosine <-> D-Ribose + XAN  (cytosol)

11. Xanthine:NAD+ oxidoreductase (rxn01297), EC 1.17.1.4, 1.1.1.204
   H2O + NAD + HYXN <-> NADH + H+ + XAN  (cytosol)

12. xanthine:NAD+ oxidoreductase (rxn01522), EC 1.17.1.4, 1.1.1.204
   H2O + NAD + XAN -> NADH + H+ + Urate  (cytosol)

13. XMP:pyrophosphate phosphoribosyltransferase (rxn01544), EC 2.4.2.22, 2.4.2.8
   PRPP + XAN -> PPi + XMP  (cytosol)

14. IMP:NAD+ oxidoreductase (rxn00834), EC 1.1.1.205
   H2O + NAD + IMP <-> NADH + H+ + XMP  (cytosol)

15. Xanthosine-5'-phosphate:ammonia ligase (AMP-forming) (rxn00916), EC 6.3.4.1, 6.3.5.2
   ATP + NH3 + XMP <-> PPi + AMP + H+ + GMP  (cytosol)

16. ATP:(d)GMP phosphotransferase (rxn00239), EC 2.7.4.8
   ATP + GMP <-> ADP + GDP  (cytosol)

17. Guanosine 5'-monophosphate phosphohydrolase (rxn00913), EC 3.1.3.5, 3.1.3.5
   H2O + GMP -> Phosphate + H+ + Guanosine  (cytosol)

18. guanosine:orthophosphate ribosyltransferase (rxn01548), EC 2.4.2.1, 2.4.2.15
   Phosphate + H+ + Guanosine <-> Guanine + Ribose 1-phosphate  (cytosol)

19. GMP:pyrophosphate phosphoribosyltransferase (rxn00915), EC 2.4.2.7, 2.4.2.8, 2.4.2.22
   PRPP + Guanine -> PPi + GMP  (cytosol)

20. Guanine aminohydrolase (rxn01225), EC 3.5.4.3
   H2O + H+ + Guanine -> NH3 + XAN  (cytosol)

21. Xanthosine:orthophosphate ribosyltransferase (rxn01649), EC 2.4.2.1
   Phosphate + H+ + Xanthosine <-> XAN + Ribose 1-phosphate  (cytosol)

22. Adenosine:orthophosphate ribosyltransferase (rxn01138), EC 2.4.2.1
   Phosphate + H+ + Adenosine <-> Adenine + Ribose 1-phosphate  (cytosol)

23. Deoxyadenosine:orthophosphate ribosyltransferase (rxn01859), EC 2.4.2.1, 2.4.2.4
   Phosphate + H+ + Deoxyadenosine <-> Adenine + deoxyribose-1-phosphate  (cytosol)

24. Deoxyguanosine:orthophosphate ribosyltransferase (rxn01446), EC 2.4.2.1, 2.4.2.4
   Phosphate + H+ + Deoxyguanosine <-> Guanine + deoxyribose-1-phosphate  (cytosol)

25. Deoxyinosine:orthophosphate ribosyltransferase (rxn01985), EC 2.4.2.1, 2.4.2.4
   Phosphate + H+ + Deoxyinosine <-> HYXN + deoxyribose-1-phosphate  (cytosol)

26. IMP:pyrophosphate phosphoribosyltransferase (rxn00836), EC 2.4.2.8
   PRPP + HYXN -> PPi + IMP  (cytosol)

27. Inosine 5'-monophosphate phosphohydrolase (rxn00831), EC 3.1.3.5, 3.1.3.5
   H2O + IMP -> Phosphate + H+ + Inosine  (cytosol)

28. inosine:orthophosphate ribosyltransferase (rxn01358), EC 2.4.2.1, 2.4.2.15
   Phosphate + H+ + Inosine <-> HYXN + Ribose 1-phosphate  (cytosol)

29. IMP 1,2-hydrolase (decyclizing) (rxn00832), EC 3.5.4.10
   H2O + IMP <-> FAICAR  (cytosol)

30. IMP:L-aspartate ligase (GDP-forming) (rxn00838), EC 6.3.4.4
   GTP + L-Aspartate + IMP <-> Phosphate + GDP + 2 H+ + Adenylosuccinate  (cytosol)

31. N6-(1,2-Dicarboxyethyl)AMP AMP-lyase (rxn00800), EC 4.3.2.2
   Adenylosuccinate <-> AMP + Fumarate  (cytosol)

32. 1-(5'-Phosphoribosyl)-5-amino-4-(N-succinocarboxamide)-imidazole (rxn03136), EC 4.3.2.2
   SAICAR <-> Fumarate + AICAR  (cytosol)

33. 10-Formyltetrahydrofolate:5'-phosphoribosyl-5-amino-4- (rxn03137), EC 2.1.2.3
   10-Formyltetrahydrofolate + AICAR -> Tetrahydrofolate + FAICAR  (cytosol)

34. Xanthosine-5'-phosphate:L-glutamine amido-ligase (AMP-forming) (rxn00917), EC 6.3.5.2
   H2O + ATP + L-Glutamine + XMP -> PPi + AMP + L-Glutamate + H+ + GMP  (cytosol)

35. Xanthosine 5'-phosphate phosphohydrolase (rxn01961), EC 3.1.3.5, 3.1.3.5
   H2O + XMP -> Phosphate + H+ + Xanthosine  (cytosol)

36. Adenosine 5'-monophosphate phosphohydrolase (rxn00132), EC 3.1.3.5, 3.1.3.5
   H2O + AMP -> Phosphate + H+ + Adenosine  (cytosol)

37. Guanosine 5'-triphosphate pyrophosphohydrolase (rxn00301), EC 3.6.1.8, 3.6.1.19
   H2O + GTP -> PPi + GMP  (cytosol)

38. ATP:GTP 3'-pyrophosphotransferase (rxn00303), EC 2.7.6.5
   ATP + GTP -> AMP + Guanosine 5'-triphosphate,3'-diphosphate  (cytosol)

39. Guanosine 3'-diphosphate 5'-triphosphate 5'-phosphohydrolase (rxn02449), EC 3.6.1.11, 3.6.1.40
   H2O + Guanosine 5'-triphosphate,3'-diphosphate -> Phosphate + H+ + Guanosine 3',5'-bis(diphosphate)  (cytosol)

40. GTP:pyruvate O2-phosphotransferase (rxn00304), EC 2.7.1.40
   GDP + Phosphoenolpyruvate -> Pyruvate + GTP  (cytosol)

41. GTP pyrophosphate-lyase (cyclizing) (rxn00307), EC 4.6.1.1, 4.6.1.2
   GTP -> PPi + cGMP  (cytosol)

42. Inosine 5'-triphosphate pyrophosphohydrolase (rxn00514), EC 3.6.1.8, 3.6.1.19
   H2O + ITP -> PPi + IMP  (cytosol)

43. ADPribose ribophosphohydrolase (rxn00775), EC 3.6.1.13
   H2O + ADPribose -> AMP + ribose-5-phosphate  (cytosol)

44. 5-Phosphoribosylamine:pyrophosphate phosphoribosyltransferase (rxn00790), EC 2.4.2.14
   H2O + L-Glutamine + PRPP -> PPi + L-Glutamate + 5-Phosphoribosylamine  (cytosol)

45. 5-Phospho-D-ribosylamine:glycine ligase (ADP-forming) (rxn02895), EC 6.3.4.13
   ATP + Glycine + 5-Phosphoribosylamine -> ADP + Phosphate + H+ + GAR  (cytosol)

46. 10-Formyltetrahydrofolate:5'-phosphoribosylglycinamide (rxn03004), EC 2.1.2.2
   10-Formyltetrahydrofolate + GAR -> H+ + Tetrahydrofolate + N-Formyl-GAR  (cytosol)

47. 5'-Phosphoribosylformylglycinamide:L-glutamine amido-ligase (rxn03084), EC 6.3.5.3
   H2O + ATP + L-Glutamine + N-Formyl-GAR -> ADP + Phosphate + L-Glutamate + H+ + 5'-Phosphoribosylformylglycinamidine  (cytosol)

48. 2-(Formamido)-N1-(5-phosphoribosyl)acetamidine cyclo-ligase (rxn02937), EC 6.3.3.1
   ATP + 5'-Phosphoribosylformylglycinamidine <-> ADP + Phosphate + H+ + AIR  (cytosol)

49. P1,P4-Bis(5'-nucleosyl)-tetraphosphate nucleotidohydrolase (rxn00918), EC 3.6.1.17
   H2O + GppppG -> GTP + GMP  (cytosol)

50. allantoate amidinohydrolase (decarboxylating) (rxn01747), EC 3.5.3.9
   H2O + 2 H+ + Allantoate -> CO2 + NH3 + Ureidoglycine  (cytosol)

51. Ureidoglycine aminohydrolase (rxn03842), EC 3.5.3.9
   H2O + Ureidoglycine <-> NH3 + Ureidoglycolate  (cytosol)

52. (S)-Ureidoglycolate:NADP+ oxidoreductase (rxn02103), EC 1.1.1.154
   NADP + Ureidoglycolate <-> NADPH + H+ + Oxalurate  (cytosol)

53. (S)-Ureidoglycolate:NAD+ oxidoreductase (rxn02102), EC 1.1.1.154
   NADH + H+ + Oxalurate -> NAD + Ureidoglycolate  (cytosol)

54. P1,P4-Bis(5'-nucleosyl)-tetraphosphate nucleotidohydrolase (rxn02020), EC 3.6.1.17
   H2O + XppppX -> XMP + XTP  (cytosol)

55. XTP pyrophosphohydrolase (rxn01962), EC 3.6.1.19
   H2O + XTP -> PPi + XMP  (cytosol)

56. 2'-Deoxyinosine-5'-triphosphate pyrophosphohydrolase (rxn02518), EC 3.6.1.19
   H2O + dITP -> PPi + dIMP  (cytosol)

57. (S)(+)-Allantoin racemase (rxn02761), EC 5.1.99.3
   Allantoin <-> (R)-Allantoin  (cytosol)

58. 1-(5'-Phosphoribosyl)-5-amino-4-imidazolecarboxamide:pyrophosphate (rxn03039), EC 2.4.2.7
   PRPP + 5-Amino-4-imidazolecarboxyamide -> PPi + AICAR  (cytosol)

59. 1-(5-Phosphoribosyl)-5-amino-4-carboxyimidazole:L-aspartate ligase (rxn03147), EC 6.3.2.6
   ATP + L-Aspartate + 5'-Phosphoribosyl-4-carboxy-5-aminoimidazole -> ADP + Phosphate + 2 H+ + SAICAR  (cytosol)

60. 5-carboxyamino-1-(5-phospho-D-ribosyl)imidazole carboxymutase (rxn05115), EC 5.4.99.18
   5'-Phosphoribosyl-4-carboxy-5-aminoimidazole -> H+ + 5-phosphoribosyl-5-carboxyaminoimidazole  (cytosol)

61. Ribonucleotide reductase: GDP (rxn05233), EC 1.17.4.1
   GDP + trdrd -> H2O + dGDP + trdox  (cytosol)

62. dATP:pyruvate O2-phosphotransferase (rxn01354), EC 2.7.1.40
   Phosphoenolpyruvate + dGDP -> Pyruvate + dGTP  (cytosol)

63. 2'-Deoxyguanosine 5'-triphosphate pyrophosphohydrolase (rxn01351), EC 3.6.1.19
   H2O + dGTP -> PPi + dGMP  (cytosol)

64. 2'-Deoxyguanosine 5'-monophosphate phosphohydrolase (rxn01445), EC 3.1.3.5, 3.1.3.5
   H2O + dGMP -> Phosphate + H+ + Deoxyguanosine  (cytosol)

65. dGTP triphosphohydrolase (rxn01352), EC 3.1.5.1
   H+ + Deoxyguanosine + Triphosphate -> H2O + dGTP  (cytosol)

66. ATP:(d)GMP phosphotransferase (rxn01509), EC 2.7.4.12, 2.7.4.8
   ATP + dGMP <-> ADP + dGDP  (cytosol)

67. Ribonucleotide reductase: GTP (rxn05234), EC 1.17.4.2
   GTP + trdrd -> H2O + dGTP + trdox  (cytosol)

68. ADP:ATP adenylyltransferase (rxn00096), EC 2.7.7.53
   Phosphate + H+ + AppppA -> ATP + ADP  (cytosol)

69. P1,P4-Bis(5'-adenosyl) tetraphosphate nucleotidohydrolase (rxn00133), EC 3.6.1.17
   H2O + AppppA -> ATP + AMP  (cytosol)

70. ATP:adenylylsulfate 3'-phosphotransferase (rxn00361), EC 2.7.1.25
   ATP + APS -> ADP + 3-phosphoadenylylsulfate  (cytosol)

71. ATP:sulfate adenylyltransferase (rxn00379), EC 2.7.7.4
   ATP + Sulfate + H+ -> PPi + APS  (cytosol)

72. APS:ATP adenylyltransferase (rxn01184), EC 2.7.7.53
   ATP + APS -> Sulfate + H+ + AppppA  (cytosol)